Propanoate metabolism in Gemella morbillorum
Subsystem of 29391.22 (emmamglass/PATHGENN), a genome-scale metabolic model of Gemella morbillorum. It holds 4 reactions and 5 genes.
The model file names no subsystems; reactions are grouped by the subsystem or pathway that their identifiers have in BiGG, VMH, KEGG or MetaCyc, so a group may be only a fragment of its pathway.
The model names genes by KEGG entries, such as gmo:NCTC11323_00917. These are probably homologs, not this organism's own genes.

- Propionate + ATP ⇌ ADP + Propionyl phosphate in the cytosol. ATP:propanoate phosphotransferase (EC 2.7.2.1, 2.7.2.15), encoded by gmo:NCTC11323_00917 or achr:C2U31_11105.
- Propionyl-CoA + Phosphate ⇌ Propionyl phosphate + CoA in the cytosol. PTAALT-RXN (EC 2.3.1.-, 2.3.1.222, 2.3.1.8), encoded by gmo:NCTC11323_01421.
- 2-Hydroxybutyrate + NAD ⇌ NADH + H+ + 2-Oxobutyrate in the cytosol. 2-Hydroxybutyrate:NAD+ oxidoreductase (EC 1.1.1.27), encoded by gmo:NCTC11323_00004.
- 2-Oxobutyrate + CoA ⇌ Formate + Propionyl-CoA in the cytosol. 2-Oxobutanoate formate lyase (EC 2.3.1.-, 2.3.1.54), encoded by gmo:NCTC11323_01193.

Genes: gmo:NCTC11323_01421, gmo:NCTC11323_01193, gmo:NCTC11323_00917, achr:C2U31_11105, gmo:NCTC11323_00004